One subsystem of Eubacterium_hallii_DSM_3353_SEED_model (Waschina/gapseqEval), a genome-scale metabolic model of Anaerobutyricum hallii DSM 3353: 4 reactions and 3 genes.
The model file names no subsystems; reactions are grouped by the subsystem or pathway that their identifiers have in BiGG, VMH, KEGG or MetaCyc, so a group may be only a fragment of its pathway.

1. rxn04779, EC 3.5.4.-
   H2O + H+ + Cyromazine <-> NH3 + N-Cyclopropylammeline  (cytosol_0)
   Genes: fig|411469.11.peg.551

2. rxn04780, EC 3.5.4.-
   H2O + H+ + N-Cyclopropylammeline <-> NH3 + N-Cyclopropylammelide  (cytosol_0)
   Genes: fig|411469.11.peg.551

3. rxn04781, EC 3.5.4.-
   H2O + H+ + N-Cyclopropylammelide <-> Cyanuric acid + Cyclopropylamine  (cytosol_0)
   Genes: fig|411469.11.peg.551

4. biuret amidohydrolase, EC 3.5.1.84
   H2O + Biuret <-> NH3 + Allophanate  (cytosol_0)
   Genes: fig|411469.11.peg.912 or fig|411469.11.peg.2549

Subsystem: Atrazine degradation